Model Exported from COBRA Toolbox (emilpaulitz/PCM): Thiamine metabolism
Organism: an organism or community that the file does not name
16 reactions and 9 genes.

- Cysteine + [Enzyme]-cysteine <-> L-Alanine + [Enzyme]-S-sulfanylcysteine in the chloroplast. L-cysteine:[enzyme]-cysteine sulfurtransferase (EC 2.8.1.7), encoded by ATJea_1G17330. KEGG R07460; MetaNetX MNXR111094.
- Adenosine 5-triphosphate + 5-phosphoribosyl-N-formyl glycineamidine -> Adenosine 5-diphosphate + Orthophosphate + H+, proton + 5-Aminoimidazole ribonucleotide in the chloroplast. 2-Formamido-5-phospo-ribosyl acetamide cyclo-ligase (EC 6.3.3.1), encoded by ATJea_3G50460. Rhea 23032, 23033; KEGG R04208; MetaNetX MNXR108734.
- H+, proton + 4-Amino-5-hydroxymethyl-2-methylpyrimidine diphosphate + 4-Methyl-5-(2-phosphooxyethyl)thiazole -> Diphosphate, Pyrophosphate + Thiamin monophosphate in the chloroplast. 2-methyl-4-amino-5-hydroxymethylpyrimidine-diphosphate:4-methyl-5-(2-phosphoethyl)-thiazole 2-methyl-4-aminopyridine-5-methenyltransferase (EC 2.5.1.3), encoded by At1g22940. Rhea 22328, 22329; KEGG R03223; MetaNetX MNXR188922. Imported from aragem model, gpr from Uniprot
- 4-Amino-5-hydroxymethyl-2-methylpyrimidine diphosphate + 2-(2-Carboxy-4-methylthiazol-5-yl)ethyl phosphate <-> CO2, carbon dioxide + Diphosphate, Pyrophosphate + H+, proton + Thiamin monophosphate in the chloroplast. 2-methyl-4-amino-5-hydroxymethylpyrimidine-diphosphate:2-(2-carboxy-4-methylthiazol-5-yl)ethyl phosphate 2-methyl-4-aminopyrimidine-5-methenyltransferase (EC 2.5.1.3), encoded by At1g22940. Rhea 47848, 47849; KEGG R10712; MetaNetX MNXR114031.
- Adenosine 5-triphosphate + H+, proton + 4-Amino-5-hydroxymethyl-2-methylpyrimidine -> Adenosine 5-diphosphate + 4-Amino-2-methyl-5-(phosphooxymethyl)pyrimidine in the chloroplast. ATP:4-amino-5-hydroxymethyl-2-methylpyrimidine 5-phosphotransferase (EC 2.7.1.49), encoded by At1g22940. Rhea 23096, 23097; KEGG R03471; MetaNetX MNXR188235. Imported from aragem model, gpr from Uniprot
- Adenosine 5-triphosphate + 4-Amino-2-methyl-5-(phosphooxymethyl)pyrimidine -> Adenosine 5-diphosphate + 2 H+, proton + 4-Amino-5-hydroxymethyl-2-methylpyrimidine diphosphate in the chloroplast. ATP:4-amino-2-methyl-5-phosphomethylpyrimidine phosphotransferase (EC 2.7.4.7), encoded by A0A0B2SKQ5. Rhea 19893, 19894; KEGG R04509; MetaNetX MNXR103045. Imported from aragem model, gpr from Uniprot
- S-Adenosylmethionine + 5-Aminoimidazole ribonucleotide <-> Formate + L-Methionine + H+, proton + 5'-Deoxyadenosine + 4-Amino-2-methyl-5-(phosphooxymethyl)pyrimidine + CO in the chloroplast. 5-amino-1-(5-phospho-D-ribosyl)imidazole formate-lyase (decarboxylating, 4-amino-2-methyl-5-phosphomethylpyrimidine-forming) (EC 4.1.99.17), encoded by At2g29630. Rhea 24840, 24841; KEGG R03472; MetaNetX MNXR108194.
- Nicotinamide adenine dinucleotide + Glycine + H+, proton + [Protein]-L-cysteine -> 3 H2O, water + ADP-5-ethyl-4-methylthiazole-2-carboxylate + Nicotinamide + [Protein]-dehydroalanine in the chloroplast. NAD+:glycine ADP-D-ribosyltransferase (dehydroalanine-producing) (EC 2.4.2.60), encoded by At5g54770. KEGG R10685; MetaNetX MNXR139808.
- H2O, water + Thiamin monophosphate -> Orthophosphate + Thiamine in the chloroplast. thiamin monophosphate phosphohydrolase (EC 3.1.3.1, 3.1.3.100, 3.1.3.2), no gene assigned. Rhea 47948, 47949; KEGG R02135; MetaNetX MNXR104823. Imported from aragem model, gpr from Uniprot
- Adenosine 5-triphosphate + Thiamine -> Adenosine 5-monophosphate + ThPP, Thiamine pyrophosphate + H+, proton in the chloroplast. ATP:thiamine diphosphotransferase (EC 2.7.6.2), encoded by GRMZM2G031461_T01.CDS. Rhea 11576, 11577; KEGG R00619; MetaNetX MNXR104886. Evidence and GPR from Uniprot or BRENDA
- H2O, water + ADP-5-ethyl-4-methylthiazole-2-carboxylate <-> Adenosine 5-monophosphate + 2 H+, proton + 2-(2-Carboxy-4-methylthiazol-5-yl)ethyl phosphate in the chloroplast. R10711, encoded by At5g54770. KEGG R10711; MetaNetX MNXR139812.
- H+, proton + Hydrosulfide + [Protein]-dehydroalanine -> [Protein]-L-cysteine in the chloroplast. unknown reaction; added to make thiamine phostphate biosynthesis possible, no gene assigned.
- H2O, water + ThPP, Thiamine pyrophosphate <-> Orthophosphate + H+, proton + Thiamin monophosphate in the chloroplast. thiamin diphosphate phosphohydrolase (EC 3.6.1.15), encoded by unknown gene. Rhea 27998, 27999; KEGG R00615; MetaNetX MNXR104756. Enzyme unknown. Rxn required for thiamine metabolism
- Adenosine 5-triphosphate + Thiamin monophosphate -> Adenosine 5-diphosphate + ThPP, Thiamine pyrophosphate in the chloroplast. ATP:thiamin-phosphate phosphotransferase (EC 2.7.4.16), encoded by unknown gene. Rhea 15913, 15914; KEGG R00617; MetaNetX MNXR104907. Evidence and GPR from Uniprot or BRENDA
- H2O, water + Thiamine -> H+, proton + 4-Amino-5-hydroxymethyl-2-methylpyrimidine + 5-(2-Hydroxyethyl)-4-methylthiazole in the chloroplast. thiamin hydrolase (EC 3.5.99.2), encoded by unknown gene. Rhea 17509, 17510; KEGG R02133; MetaNetX MNXR104901. Evidence and GPR from Uniprot or BRENDA
- Adenosine 5-triphosphate + 5-(2-Hydroxyethyl)-4-methylthiazole -> Adenosine 5-diphosphate + H+, proton + 4-Methyl-5-(2-phosphooxyethyl)thiazole in the chloroplast. ATP:4-methyl-5-(2-hydroxyethyl)thiazole 2-phosphotransferase (EC 2.7.1.50), encoded by GRMZM2G018375_T01.CDS or GRMZM2G018375_T02.CDS. Rhea 24212, 24213; KEGG R04448; MetaNetX MNXR100611. Evidence and GPR from Uniprot or BRENDA

Genes: ATJea_1G17330, ATJea_3G50460, At1g22940, A0A0B2SKQ5, At2g29630, At5g54770, GRMZM2G031461_T01.CDS, GRMZM2G018375_T01.CDS, GRMZM2G018375_T02.CDS